A KEGG organism pathway
Organism: Pseudomonas sp. MM213 (Prokaryotes > Bacteria > other Gammaproteobacteria > Pseudomonas)
Projected from a reference pathway through KEGG orthologs, so not all of it need apply to this organism.
Only part of this genome's gene assignments is listed here.

## Reaction sequence 1 (genes listed for only part of it)
1) Acetyl-CoA + Oxaloacetate <=> Citrate. Citrate + CoA <=> Acetyl-CoA + H2O + Oxaloacetate (R00351, EC 2.3.3.1, 2.3.3.5). Catalysed by citrate synthase: gltA (K5R88_29450); 2-methylcitrate synthase: prpC (K5R88_30165).
2) Citrate <=> cis-Aconitate. Citrate <=> cis-Aconitate + H2O (R01325, EC 4.2.1.3). Catalysed by aconitate hydratase 2 / 2-methylisocitrate dehydratase: acnB (K5R88_04265); aconitate hydratase A / 2-methylisocitrate dehydratase: acnA (K5R88_00025).
3) cis-Aconitate <=> Isocitrate. Isocitrate <=> cis-Aconitate + H2O (R01900, EC 4.2.1.3). Catalysed by aconitate hydratase 2 / 2-methylisocitrate dehydratase: acnB; aconitate hydratase A / 2-methylisocitrate dehydratase: acnA.
4) Isocitrate => Glyoxylate. Isocitrate <=> Succinate + Glyoxylate (R00479, EC 4.1.3.1). Catalysed by isocitrate/methylisocitrate lyase: aceA (K5R88_10365).
5) Acetyl-CoA + Glyoxylate => (S)-Malate. Reaction R00472 or R00473 then R10612.
6) (S)-Malate <=> Oxaloacetate. Reaction R00342.

## Further reactions
Acetyl-CoA => Acetoacetyl-CoA. 2 Acetyl-CoA <=> CoA + Acetoacetyl-CoA (R00238, EC 2.3.1.9). Catalysed by acetyl-CoA C-acetyltransferase: K5R88_05095.
2-Phosphoglycolate => Glycolate. 2-Phosphoglycolate + H2O <=> Glycolate + Orthophosphate (R01334, EC 3.1.3.18). Catalysed by phosphoglycolate phosphatase: K5R88_13110, K5R88_21435.
Glycolate + Oxygen <=> Glyoxylate + Hydrogen peroxide (R00475, EC 1.1.3.15). Catalysed by glycolate dehydrogenase FAD-linked subunit: glcD (K5R88_03710).
Glycine => Ammonia. Glycine + Tetrahydrofolate + NAD+ <=> 5,10-Methylenetetrahydrofolate + Ammonia + CO2 + NADH + H+ (R01221, EC 1.4.1.27). Catalysed by dihydrolipoyl dehydrogenase: lpdA (K5R88_03980), lpdA (K5R88_20875), lpdA (K5R88_29485); glycine cleavage system T protein (aminomethyltransferase): gcvT (K5R88_14280), gcvT (K5R88_19445); glycine cleavage system H protein: gcvH (K5R88_14265), gcvH (K5R88_19440).
Glyoxylate => 2-Hydroxy-3-oxopropanoate. 2 Glyoxylate <=> 2-Hydroxy-3-oxopropanoate + CO2 (R00013, EC 4.1.1.47). Catalysed by tartronate-semialdehyde synthase: gcl (K5R88_29380).
Formate <=> CO2. Formate + NAD+ <=> H+ + CO2 + NADH (R00519, EC 1.17.1.9). Catalysed by formate dehydrogenase major subunit: fdhF (K5R88_26145).
Glycolate => Glyoxylate. Glycolate + Acceptor <=> Glyoxylate + Reduced acceptor (R00476, EC 1.1.99.14). Catalysed by glycolate dehydrogenase FAD-linked subunit: glcD.
Hydroxypyruvate <=> 2-Hydroxy-3-oxopropanoate (R01394, EC 5.3.1.22). Catalysed by hydroxypyruvate isomerase: hyi (K5R88_29375).
N-Formylderivatives => Formate. N-Formyl-L-glutamate + H2O <=> Formate + L-Glutamate (R00525, EC 3.5.1.68). Catalysed by N-formylglutamate deformylase: hutG (K5R88_22905).
N-Formylderivatives => Formate. 10-Formyltetrahydrofolate + H2O <=> Formate + Tetrahydrofolate (R00944, EC 3.5.1.10). Catalysed by formyltetrahydrofolate deformylase: purU (K5R88_14490), purU (K5R88_18375).

The pathway described above: Glyoxylate and dicarboxylate metabolism - Pseudomonas sp. MM213
KEGG pathway psmd00630
Class: Metabolism > Carbohydrate metabolism
